One subsystem of SRR9220546.asm1 (Gibbons-Lab/2021_microbiome_course_data), a genome-scale metabolic model of an organism or community that the file does not name: 3 reactions and 3 genes.
The model file names no subsystems; reactions are grouped by the subsystem or pathway that their identifiers have in BiGG, VMH, KEGG or MetaCyc, so a group may be only a fragment of its pathway.

reaction | equation | compartment | EC | gene rule | PMID
Amidase | Acetamide + H2O => Acetate + Ammonium | cytosol | 3.5.1.4 | k141_111_36 or k141_74_22 | -
Choline dehydrogenase | Choline + Nicotinamide adenine dinucleotide => Betaine aldehyde + H+ + Nicotinamide adenine dinucleotide - reduced | cytosol | 1.1.1.1 | k141_119_11 | -
NH4OH dissociation | H+ + Ammonium hydroxide <=> H2O + Ammonium | cytosol | - | - | -

Genes: k141_111_36, k141_74_22, k141_119_11

Subsystem: Other Amino Acid Metabolism